Biosynthesis of amino acids - Priestia koreensis
KEGG pathway pks01230
Organism: Priestia koreensis (Prokaryotes > Bacteria > Bacilli > Priestia)
Derived from the reference map by orthology, which does not show that the pathway is active here.
Class: Pathway map

This map presents a modular architecture of the biosynthesis pathways of twenty amino acids, which may be viewed as consisting of the core part and its extensions. The core part is the KEGG module for conversion of three-carbon compounds from glyceraldehyde-3P to pyruvate, together with the pathways around serine and glycine. This KEGG module is the most conserved one in the KEGG MODULE database and is found in almost all the completely sequenced genomes. The extensions are the pathways containing the reaction modules RM001, RM033, RM032, and RM002 for biosynthesis of branched-chain amino acids (left) and basic amino acids (bottom), and the pathways for biosynthesis of histidine and aromatic amino acids (top right). It is interesting to note that the so-called essential amino acids that cannot be synthesized in human and other organisms generally appear in these extensions. Furthermore, the bottom extension of basic amino acids appears to be most divergent containing multiple pathways for lysine biosynthesis and multiple gene sets for arginine biosynthesis.

## Lysine biosynthesis, acetyl-DAP pathway, aspartate => lysine (module M00525, complete in this genome)
Step 1: L-Aspartate => 4-Phospho-L-aspartate. ATP + L-Aspartate <=> ADP + 4-Phospho-L-aspartate (R00480, EC 2.7.2.4). Catalysed by aspartate kinase: IE339_08525, dapG (IE339_16920), IE339_20190.
Step 2: 4-Phospho-L-aspartate => L-Aspartate 4-semialdehyde. L-Aspartate 4-semialdehyde + Orthophosphate + NADP+ <=> 4-Phospho-L-aspartate + NADPH + H+ (R02291, EC 1.2.1.11). Catalysed by aspartate-semialdehyde dehydrogenase: asd (IE339_16925).
Step 3: L-Aspartate 4-semialdehyde => (2S,4S)-4-Hydroxy-2,3,4,5-tetrahydrodipicolinate. L-Aspartate 4-semialdehyde + Pyruvate <=> (2S,4S)-4-Hydroxy-2,3,4,5-tetrahydrodipicolinate + H2O (R10147, EC 4.3.3.7). Catalysed by 4-hydroxy-tetrahydrodipicolinate synthase: hpaI (IE339_14155), dapA (IE339_16915).
Step 4: (2S,4S)-4-Hydroxy-2,3,4,5-tetrahydrodipicolinate => 2,3,4,5-Tetrahydrodipicolinate. 2,3,4,5-Tetrahydrodipicolinate + NAD+ + H2O <=> (2S,4S)-4-Hydroxy-2,3,4,5-tetrahydrodipicolinate + NADH + H+ (R04198, EC 1.17.1.8). Catalysed by 4-hydroxy-tetrahydrodipicolinate reductase: IE339_05760. Alternatively: 2,3,4,5-Tetrahydrodipicolinate + NADP+ + H2O <=> (2S,4S)-4-Hydroxy-2,3,4,5-tetrahydrodipicolinate + NADPH + H+ (R04199, EC 1.17.1.8). Catalysed by 4-hydroxy-tetrahydrodipicolinate reductase: IE339_05760.
Step 5: 2,3,4,5-Tetrahydrodipicolinate => N-Acetyl-L-2-amino-6-oxopimelate. 2,3,4,5-Tetrahydrodipicolinate + Acetyl-CoA + H2O <=> N-Acetyl-L-2-amino-6-oxopimelate + CoA (R04364, EC 2.3.1.89). Catalysed by tetrahydrodipicolinate N-acetyltransferase: dapD (IE339_05435).
Step 6: N-Acetyl-L-2-amino-6-oxopimelate => N6-Acetyl-LL-2,6-diaminoheptanedioate. N6-Acetyl-LL-2,6-diaminoheptanedioate + 2-Oxoglutarate <=> N-Acetyl-L-2-amino-6-oxopimelate + L-Glutamate (R04467, EC 2.6.1.-). Catalysed by aminotransferase: IE339_05330.
Step 7: N6-Acetyl-LL-2,6-diaminoheptanedioate => LL-2,6-Diaminoheptanedioate. N6-Acetyl-LL-2,6-diaminoheptanedioate + H2O <=> Acetate + LL-2,6-Diaminoheptanedioate (R02733, EC 3.5.1.47). Catalysed by N-acetyldiaminopimelate deacetylase: IE339_05440.
Step 8: LL-2,6-Diaminoheptanedioate <=> meso-2,6-Diaminoheptanedioate (R02735, EC 5.1.1.7). Catalysed by diaminopimelate epimerase: IE339_21470.
Step 9: meso-2,6-Diaminoheptanedioate => L-Lysine. meso-2,6-Diaminoheptanedioate <=> L-Lysine + CO2 (R00451, EC 4.1.1.20). Catalysed by diaminopimelate decarboxylase: lysA (IE339_18200).

## Methionine biosynthesis, aspartate => homoserine => methionine (module M00017, complete in this genome)
Step 1: L-Aspartate => 4-Phospho-L-aspartate. Reaction R00480 (IE339_08525, dapG, IE339_20190), as in step 1 of module M00525.
Step 2: 4-Phospho-L-aspartate => L-Aspartate 4-semialdehyde. Reaction R02291 (asd), as in step 2 of module M00525.
Step 3: L-Aspartate 4-semialdehyde => L-Homoserine. L-Homoserine + NAD+ <=> L-Aspartate 4-semialdehyde + NADH + H+ (R01773, EC 1.1.1.3). Catalysed by homoserine dehydrogenase: IE339_21510. Alternatively: L-Homoserine + NADP+ <=> L-Aspartate 4-semialdehyde + NADPH + H+ (R01775, EC 1.1.1.3). Catalysed by homoserine dehydrogenase: IE339_21510.
Step 4: L-Homoserine => O-Succinyl-L-homoserine. Succinyl-CoA + L-Homoserine <=> CoA + O-Succinyl-L-homoserine (R01777, EC 2.3.1.46). Catalysed by homoserine O-succinyltransferase/O-acetyltransferase: metA (IE339_06705).
Step 5: O-Succinyl-L-homoserine => L-Cystathionine. O-Succinyl-L-homoserine + L-Cysteine <=> L-Cystathionine + Succinate (R03260, EC 2.5.1.48). Catalysed by cystathionine gamma-synthase: IE339_05920.
Step 6: From the product of step 3: L-Homoserine => O-Phospho-L-homoserine. ATP + L-Homoserine <=> ADP + O-Phospho-L-homoserine (R01771, EC 2.7.1.39). Catalysed by homoserine kinase: IE339_21500.
Step 7: O-Phospho-L-homoserine => L-Cystathionine. Reaction R13363. No gene is listed for this step.
Step 8: L-Cystathionine => L-Homocysteine. L-Cystathionine + H2O <=> L-Homocysteine + Ammonia + Pyruvate (R01286, EC 4.4.1.13). Catalysed by cysteine-S-conjugate beta-lyase: IE339_05925; cysteine-S-conjugate beta-lyase: IE339_21375.
Step 9: L-Homocysteine => L-Methionine. 5-Methyltetrahydrofolate + L-Homocysteine <=> Tetrahydrofolate + L-Methionine (R00946, EC 2.1.1.13). Catalysed by 5-methyltetrahydrofolate--homocysteine methyltransferase: metH (IE339_05230); methionine synthase / methylenetetrahydrofolate reductase (NADH): IE339_05235.

## Histidine biosynthesis, PRPP => histidine (module M00026, complete in this genome)
Step 1: 5-Phospho-alpha-D-ribose 1-diphosphate => 1-(5-Phospho-D-ribosyl)-ATP. 1-(5-Phospho-D-ribosyl)-ATP + Diphosphate <=> ATP + 5-Phospho-alpha-D-ribose 1-diphosphate (R01071, EC 2.4.2.17). Catalysed by ATP phosphoribosyltransferase: IE339_22010; ATP phosphoribosyltransferase regulatory subunit: IE339_22015.
Step 2: 1-(5-Phospho-D-ribosyl)-ATP => Phosphoribosyl-AMP. 1-(5-Phospho-D-ribosyl)-ATP + H2O <=> Phosphoribosyl-AMP + Diphosphate (R04035, EC 3.6.1.31). Catalysed by phosphoribosyl-AMP cyclohydrolase / phosphoribosyl-ATP pyrophosphohydrolase: IE339_21980.
Step 3: Phosphoribosyl-AMP => 5-(5-Phospho-D-ribosylaminoformimino)-1-(5-phosphoribosyl)-imidazole-4-carboxamide. Phosphoribosyl-AMP + H2O <=> 5-(5-Phospho-D-ribosylaminoformimino)-1-(5-phosphoribosyl)-imidazole-4-carboxamide (R04037, EC 3.5.4.19). Catalysed by phosphoribosyl-AMP cyclohydrolase / phosphoribosyl-ATP pyrophosphohydrolase: IE339_21980.
Step 4: 5-(5-Phospho-D-ribosylaminoformimino)-1-(5-phosphoribosyl)-imidazole-4-carboxamide <=> N-(5'-Phospho-D-1'-ribulosylformimino)-5-amino-1-(5''-phospho-D-ribosyl)-4-imidazolecarboxamide (R04640, EC 5.3.1.16). Catalysed by phosphoribosylformimino-5-aminoimidazole carboxamide ribotide isomerase: hisA (IE339_21990).
Step 5: N-(5'-Phospho-D-1'-ribulosylformimino)-5-amino-1-(5''-phospho-D-ribosyl)-4-imidazolecarboxamide => D-erythro-1-(Imidazol-4-yl)glycerol 3-phosphate. N-(5'-Phospho-D-1'-ribulosylformimino)-5-amino-1-(5''-phospho-D-ribosyl)-4-imidazolecarboxamide + L-Glutamine <=> D-erythro-1-(Imidazol-4-yl)glycerol 3-phosphate + 1-(5'-Phosphoribosyl)-5-amino-4-imidazolecarboxamide + L-Glutamate (R04558, EC 4.3.2.10). Catalysed by imidazole glycerol-phosphate synthase subunit HisF: hisF (IE339_21985); imidazole glycerol-phosphate synthase subunit HisH: hisH (IE339_21995).
Step 6: D-erythro-1-(Imidazol-4-yl)glycerol 3-phosphate => 3-(Imidazol-4-yl)-2-oxopropyl phosphate. D-erythro-1-(Imidazol-4-yl)glycerol 3-phosphate <=> 3-(Imidazol-4-yl)-2-oxopropyl phosphate + H2O (R03457, EC 4.2.1.19). Catalysed by imidazoleglycerol-phosphate dehydratase: hisB (IE339_22000).
Step 7: 3-(Imidazol-4-yl)-2-oxopropyl phosphate => L-Histidinol phosphate. L-Histidinol phosphate + 2-Oxoglutarate <=> 3-(Imidazol-4-yl)-2-oxopropyl phosphate + L-Glutamate (R03243, EC 2.6.1.9). Catalysed by histidinol-phosphate aminotransferase: IE339_17870.
Step 8: L-Histidinol phosphate => L-Histidinol. L-Histidinol phosphate + H2O <=> L-Histidinol + Orthophosphate (R03013, EC 3.1.3.15). Catalysed by histidinol-phosphatase (PHP family): hisJ (IE339_20605).
Step 9: L-Histidinol => L-Histidinal. L-Histidinol + NAD+ <=> L-Histidinal + NADH + H+ (R03012, EC 1.1.1.23). Catalysed by histidinol dehydrogenase: hisD (IE339_22005).
Step 10: L-Histidinal => L-Histidine. L-Histidinal + H2O + NAD+ <=> L-Histidine + NADH + H+ (R01163, EC 1.1.1.23). Catalysed by histidinol dehydrogenase: hisD.

## Shikimate pathway, phosphoenolpyruvate + erythrose-4P => chorismate (module M00022, complete in this genome)
Step 1: Phosphoenolpyruvate + D-Erythrose 4-phosphate => 2-Dehydro-3-deoxy-D-arabino-heptonate 7-phosphate. Phosphoenolpyruvate + D-Erythrose 4-phosphate + H2O <=> 2-Dehydro-3-deoxy-D-arabino-heptonate 7-phosphate + Orthophosphate (R01826, EC 2.5.1.54). Catalysed by 3-deoxy-7-phosphoheptulonate synthase / chorismate mutase: IE339_12470.
Step 2: 2-Dehydro-3-deoxy-D-arabino-heptonate 7-phosphate => 3-Dehydroquinate. 2-Dehydro-3-deoxy-D-arabino-heptonate 7-phosphate <=> 3-Dehydroquinate + Orthophosphate (R03083, EC 4.2.3.4). Catalysed by 3-dehydroquinate synthase: IE339_17905.
Step 3: 3-Dehydroquinate => 3-Dehydroshikimate. 3-Dehydroquinate <=> 3-Dehydroshikimate + H2O (R03084, EC 4.2.1.10). Catalysed by 3-dehydroquinate dehydratase II: aroQ (IE339_18680).
Step 4: 3-Dehydroshikimate => Shikimate. Shikimate + NADP+ <=> 3-Dehydroshikimate + NADPH + H+ (R02413, EC 1.1.1.25). Catalysed by shikimate dehydrogenase: aroE (IE339_19330).
Step 5: Shikimate => Shikimate 3-phosphate. ATP + Shikimate <=> ADP + Shikimate 3-phosphate (R02412, EC 2.7.1.71). Catalysed by shikimate kinase: IE339_18770.
Step 6: Shikimate 3-phosphate => 5-O-(1-Carboxyvinyl)-3-phosphoshikimate. Phosphoenolpyruvate + Shikimate 3-phosphate <=> Orthophosphate + 5-O-(1-Carboxyvinyl)-3-phosphoshikimate (R03460, EC 2.5.1.19). Catalysed by 3-phosphoshikimate 1-carboxyvinyltransferase: aroA (IE339_12455).
Step 7: 5-O-(1-Carboxyvinyl)-3-phosphoshikimate => Chorismate. 5-O-(1-Carboxyvinyl)-3-phosphoshikimate <=> Chorismate + Orthophosphate (R01714, EC 4.2.3.5). Catalysed by chorismate synthase: aroC (IE339_12465).

## Glycolysis, core module involving three-carbon compounds (module M00002, complete in this genome)
Step 1: Glycerone phosphate <=> D-Glyceraldehyde 3-phosphate. D-Glyceraldehyde 3-phosphate <=> Glycerone phosphate (R01015, EC 5.3.1.1). Catalysed by triosephosphate isomerase (TIM): IE339_21900.
Step 2: D-Glyceraldehyde 3-phosphate <=> 3-Phospho-D-glyceroyl phosphate. D-Glyceraldehyde 3-phosphate + Orthophosphate + NAD+ <=> 3-Phospho-D-glyceroyl phosphate + NADH + H+ (R01061, EC 1.2.1.12, 1.2.1.59). Catalysed by glyceraldehyde 3-phosphate dehydrogenase (phosphorylating): gap (IE339_21910); glyceraldehyde-3-phosphate dehydrogenase (NAD(P)+) (phosphorylating): IE339_20350. Alternatively: D-Glyceraldehyde 3-phosphate + Orthophosphate + NADP+ <=> 3-Phospho-D-glyceroyl phosphate + NADPH + H+ (R01063, EC 1.2.1.59). Catalysed by glyceraldehyde-3-phosphate dehydrogenase (NAD(P)+) (phosphorylating): IE339_20350.
Step 3: 3-Phospho-D-glyceroyl phosphate <=> 3-Phospho-D-glycerate. ATP + 3-Phospho-D-glycerate <=> ADP + 3-Phospho-D-glyceroyl phosphate (R01512, EC 2.7.2.3). Catalysed by phosphoglycerate kinase: IE339_21905.
Step 4: 3-Phospho-D-glycerate <=> 2-Phospho-D-glycerate. 2-Phospho-D-glycerate <=> 3-Phospho-D-glycerate (R01518, EC 5.4.2.11, 5.4.2.12). Catalysed by 2,3-bisphosphoglycerate-dependent phosphoglycerate mutase: IE339_07530, gpmA (IE339_08720), IE339_12180, IE339_23460; 2,3-bisphosphoglycerate-independent phosphoglycerate mutase: IE339_21895.
Step 5: 2-Phospho-D-glycerate <=> Phosphoenolpyruvate. 2-Phospho-D-glycerate <=> Phosphoenolpyruvate + H2O (R00658, EC 4.2.1.11). Catalysed by enolase 1/2/3: eno (IE339_21890).
Step 6: Phosphoenolpyruvate => Pyruvate. ATP + Pyruvate <=> ADP + Phosphoenolpyruvate (R00200, EC 2.7.1.40). Catalysed by pyruvate kinase: pyk (IE339_20435).

## Ornithine biosynthesis, glutamate => ornithine (module M00028, complete in this genome)
Step 1: L-Glutamate => N-Acetyl-L-glutamate. Acetyl-CoA + L-Glutamate <=> CoA + N-Acetyl-L-glutamate (R00259, EC 2.3.1.1). Catalysed by glutamate N-acetyltransferase / amino-acid N-acetyltransferase: argJ (IE339_03715).
Step 2: N-Acetyl-L-glutamate => N-Acetyl-L-glutamate 5-phosphate. ATP + N-Acetyl-L-glutamate <=> ADP + N-Acetyl-L-glutamate 5-phosphate (R02649, EC 2.7.2.8). Catalysed by acetylglutamate kinase: argB (IE339_03720).
Step 3: N-Acetyl-L-glutamate 5-phosphate => N-Acetyl-L-glutamate 5-semialdehyde. N-Acetyl-L-glutamate 5-semialdehyde + Orthophosphate + NADP+ <=> N-Acetyl-L-glutamate 5-phosphate + NADPH + H+ (R03443, EC 1.2.1.38). Catalysed by N-acetyl-gamma-glutamyl-phosphate reductase: IE339_03710.
Step 4: N-Acetyl-L-glutamate 5-semialdehyde => N-Acetylornithine. N-Acetylornithine + 2-Oxoglutarate <=> N-Acetyl-L-glutamate 5-semialdehyde + L-Glutamate (R02283, EC 2.6.1.11). Catalysed by acetylornithine/N-succinyldiaminopimelate aminotransferase: IE339_03725.
Step 5: N-Acetylornithine => L-Ornithine. N-Acetylornithine + H2O <=> Acetate + L-Ornithine (R00669, EC 3.5.1.16). Catalysed by acetylornithine deacetylase: IE339_06895. Alternatively: N-Acetylornithine + L-Glutamate <=> L-Ornithine + N-Acetyl-L-glutamate (R02282, EC 2.3.1.35). Catalysed by glutamate N-acetyltransferase / amino-acid N-acetyltransferase: argJ.

## Cysteine biosynthesis, methionine => cysteine (module M00609, complete in this genome)
Step 1: L-Methionine => S-Adenosyl-L-methionine. Orthophosphate + Diphosphate + S-Adenosyl-L-methionine <=> ATP + L-Methionine + H2O (R00177, EC 2.5.1.6). Catalysed by S-adenosylmethionine synthetase: IE339_20920.
Step 2: S-Adenosyl-L-methionine <=> S-Adenosyl-L-homocysteine (R10404, EC 2.1.1.-). Catalysed by putative AdoMet-dependent methyltransferase: IE339_13925, IE339_19415.
Step 3: S-Adenosyl-L-homocysteine => S-Ribosyl-L-homocysteine. S-Adenosyl-L-homocysteine + H2O <=> S-Ribosyl-L-homocysteine + Adenine (R00194, EC 3.2.2.9). Catalysed by adenosylhomocysteine nucleosidase: mtnN (IE339_19410).
Step 4: S-Ribosyl-L-homocysteine => L-Homocysteine. S-Ribosyl-L-homocysteine <=> (S)-4,5-Dihydroxypentane-2,3-dione + L-Homocysteine (R01291, EC 4.4.1.21). Catalysed by S-ribosylhomocysteine lyase: IE339_20980.
Step 5: L-Homocysteine => L-Cystathionine. O-Acetyl-L-serine + L-Homocysteine <=> L-Cystathionine + Acetate (R10305, EC 2.5.1.134). Catalysed by cystathionine beta-synthase (O-acetyl-L-serine): IE339_19405.
Step 6: L-Cystathionine => L-Cysteine. L-Cystathionine + H2O <=> L-Cysteine + Ammonia + 2-Oxobutanoate (R01001, EC 4.4.1.1). Catalysed by cystathionine gamma-lyase / homocysteine desulfhydrase: IE339_19400.

## Pentose phosphate pathway, non-oxidative phase, fructose-6P => ribose-5P (module M00007, complete in this genome)
Step 1: D-Fructose 6-phosphate + D-Glyceraldehyde 3-phosphate <=> D-Erythrose 4-phosphate + D-Xylulose 5-phosphate (R01067, EC 2.2.1.1). Catalysed by transketolase: tkt (IE339_16210).
Step 2: D-Erythrose 4-phosphate + D-Fructose 6-phosphate <=> Sedoheptulose 7-phosphate + D-Glyceraldehyde 3-phosphate. Sedoheptulose 7-phosphate + D-Glyceraldehyde 3-phosphate <=> D-Erythrose 4-phosphate + D-Fructose 6-phosphate (R08575, EC 2.2.1.2). Catalysed by transaldolase: fsa (IE339_12625), fsa (IE339_22865).
Step 3: Sedoheptulose 7-phosphate + D-Glyceraldehyde 3-phosphate <=> D-Ribose 5-phosphate + D-Xylulose 5-phosphate (R01641, EC 2.2.1.1). Catalysed by transketolase: tkt.
Step 4: D-Xylulose 5-phosphate <=> D-Ribulose 5-phosphate. D-Ribulose 5-phosphate <=> D-Xylulose 5-phosphate (R01529, EC 5.1.3.1). Catalysed by ribulose-phosphate 3-epimerase: IE339_17420.
Step 5: D-Ribulose 5-phosphate <=> D-Ribose 5-phosphate. D-Ribose 5-phosphate <=> D-Ribulose 5-phosphate (R01056, EC 5.3.1.6). Catalysed by ribose 5-phosphate isomerase A: rpiA (IE339_04535).

## Formaldehyde assimilation, ribulose monophosphate pathway (module M00345, complete in this genome)
Step 1: D-Ribulose 5-phosphate + Formaldehyde <=> D-arabino-Hex-3-ulose 6-phosphate (R05338, EC 4.1.2.43). Catalysed by 3-hexulose-6-phosphate synthase: hxlA (IE339_01975).
Step 2: D-arabino-Hex-3-ulose 6-phosphate <=> D-Fructose 6-phosphate (R05339, EC 5.3.1.27). Catalysed by 6-phospho-3-hexuloisomerase: hxlB (IE339_01980).
Step 3: D-Fructose 6-phosphate <=> D-Fructose 1,6-bisphosphate. ATP + D-Fructose 6-phosphate <=> ADP + D-Fructose 1,6-bisphosphate (R00756, EC 2.7.1.11). Catalysed by 6-phosphofructokinase 1: pfkA (IE339_07145).
Step 4: D-Fructose 1,6-bisphosphate <=> D-Glyceraldehyde 3-phosphate. D-Fructose 1,6-bisphosphate <=> Glycerone phosphate + D-Glyceraldehyde 3-phosphate (R01068, EC 4.1.2.13). Catalysed by fructose-bisphosphate aldolase, class II: IE339_22870.

## Serine biosynthesis, glycerate-3P => serine (module M00020, complete in this genome)
Step 1: 3-Phospho-D-glycerate <=> 3-Phosphonooxypyruvate. 3-Phospho-D-glycerate + NAD+ <=> 3-Phosphonooxypyruvate + NADH + H+ (R01513, EC 1.1.1.95). Catalysed by D-3-phosphoglycerate dehydrogenase / 2-oxoglutarate reductase: IE339_10140, IE339_18090.
Step 2: 3-Phosphonooxypyruvate <=> O-Phospho-L-serine. O-Phospho-L-serine + 2-Oxoglutarate <=> 3-Phosphonooxypyruvate + L-Glutamate (R04173, EC 2.6.1.52). Catalysed by phosphoserine aminotransferase: serC (IE339_03310).
Step 3: O-Phospho-L-serine => L-Serine. O-Phospho-L-serine + H2O <=> L-Serine + Orthophosphate (R00582, EC 3.1.3.3). Catalysed by phosphoserine phosphatase: IE339_15465.

## Citrate cycle, first carbon oxidation, oxaloacetate => 2-oxoglutarate (module M00010, complete in this genome)
Step 1: Oxaloacetate + Acetyl-CoA => Citrate. Citrate + CoA <=> Acetyl-CoA + H2O + Oxaloacetate (R00351, EC 2.3.3.1, 2.3.3.5). Catalysed by citrate synthase: citZ (IE339_20415).
Step 2: Citrate => Isocitrate. Citrate <=> cis-Aconitate + H2O (R01325, EC 4.2.1.3). Catalysed by aconitate hydratase: acnA (IE339_11340). Then: Isocitrate <=> cis-Aconitate + H2O (R01900, EC 4.2.1.3). Catalysed by aconitate hydratase: acnA. Alternatively: Citrate <=> Isocitrate (R01324, EC 4.2.1.3). Catalysed by aconitate hydratase: acnA.
Step 3: Isocitrate => 2-Oxoglutarate. Isocitrate + NADP+ <=> Oxalosuccinate + NADPH + H+ (R01899, EC 1.1.1.42). Catalysed by isocitrate dehydrogenase: icd (IE339_20410). Then: Oxalosuccinate <=> 2-Oxoglutarate + CO2 (R00268, EC 1.1.1.42). Catalysed by isocitrate dehydrogenase: icd. Alternatively: Isocitrate + NADP+ <=> 2-Oxoglutarate + CO2 + NADPH + H+ (R00267, EC 1.1.1.42). Catalysed by isocitrate dehydrogenase: icd.

## Proline biosynthesis, glutamate => proline (module M00015, complete in this genome)
Step 1: L-Glutamate => L-Glutamyl 5-phosphate. ATP + L-Glutamate <=> ADP + L-Glutamyl 5-phosphate (R00239, EC 2.7.2.11). Catalysed by glutamate 5-kinase: IE339_09035, proB (IE339_09305).
Step 2: L-Glutamyl 5-phosphate => L-Glutamate 5-semialdehyde. L-Glutamate 5-semialdehyde + Orthophosphate + NADP+ <=> L-Glutamyl 5-phosphate + NADPH + H+ (R03313, EC 1.2.1.41). Catalysed by glutamate-5-semialdehyde dehydrogenase: IE339_09030, IE339_09310.
Step 3: L-Glutamate 5-semialdehyde => (S)-1-Pyrroline-5-carboxylate. L-Glutamate 5-semialdehyde <=> (S)-1-Pyrroline-5-carboxylate + H2O (R03314). Non-enzymatic.
Step 4: (S)-1-Pyrroline-5-carboxylate => L-Proline. L-Proline + NADP+ <=> (S)-1-Pyrroline-5-carboxylate + NADPH + H+ (R01251, EC 1.5.1.2). Catalysed by pyrroline-5-carboxylate reductase: proC (IE339_09300), IE339_15940, proC (IE339_18380).

## Arginine biosynthesis, ornithine => arginine (module M00844, complete in this genome)
Step 1: Carbamoyl phosphate + L-Ornithine => L-Citrulline. Carbamoyl phosphate + L-Ornithine <=> Orthophosphate + L-Citrulline (R01398, EC 2.1.3.3). Catalysed by ornithine carbamoyltransferase: argF (IE339_03740).
Step 2: L-Citrulline + L-Aspartate => N-(L-Arginino)succinate. ATP + L-Citrulline + L-Aspartate <=> AMP + Diphosphate + N-(L-Arginino)succinate (R01954, EC 6.3.4.5). Catalysed by argininosuccinate synthase: IE339_20515.
Step 3: N-(L-Arginino)succinate => L-Arginine + Fumarate. N-(L-Arginino)succinate <=> Fumarate + L-Arginine (R01086, EC 4.3.2.1). Catalysed by argininosuccinate lyase: argH (IE339_11880), argH (IE339_20510).

## Cysteine biosynthesis, serine => cysteine (module M00021, complete in this genome)
Step 1: L-Serine => O-Acetyl-L-serine. L-Serine + Acetyl-CoA <=> O-Acetyl-L-serine + CoA (R00586, EC 2.3.1.30). Catalysed by serine O-acetyltransferase: cysE (IE339_00585).
Step 2: O-Acetyl-L-serine + Hydrogen sulfide => L-Cysteine. O-Acetyl-L-serine + Hydrogen sulfide <=> L-Cysteine + Acetate (R00897, EC 2.5.1.47). Catalysed by cysteine synthase: cysK (IE339_00460), cysK (IE339_20755).

## Lysine biosynthesis, succinyl-DAP pathway, aspartate => lysine (module M00016, partly present)
Step 1: L-Aspartate => 4-Phospho-L-aspartate. Reaction R00480 (IE339_08525, dapG, IE339_20190), as in step 1 of module M00525.
Step 2: 4-Phospho-L-aspartate => L-Aspartate 4-semialdehyde. Reaction R02291 (asd), as in step 2 of module M00525.
Step 3: L-Aspartate 4-semialdehyde => (2S,4S)-4-Hydroxy-2,3,4,5-tetrahydrodipicolinate. Reaction R10147 (hpaI, dapA), as in step 3 of module M00525.
Step 4: (2S,4S)-4-Hydroxy-2,3,4,5-tetrahydrodipicolinate => 2,3,4,5-Tetrahydrodipicolinate. Reaction R04198 (IE339_05760), as in step 4 of module M00525. Alternatively: Reaction R04199 (IE339_05760), as in step 4 of module M00525.
Step 5: 2,3,4,5-Tetrahydrodipicolinate => N-Succinyl-2-L-amino-6-oxoheptanedioate. Reaction R04365. No gene is listed for this step.
Step 6: N-Succinyl-2-L-amino-6-oxoheptanedioate => N-Succinyl-LL-2,6-diaminoheptanedioate. N-Succinyl-LL-2,6-diaminoheptanedioate + 2-Oxoglutarate <=> N-Succinyl-2-L-amino-6-oxoheptanedioate + L-Glutamate (R04475, EC 2.6.1.17). Catalysed by acetylornithine/N-succinyldiaminopimelate aminotransferase: IE339_03725.
Step 7: N-Succinyl-LL-2,6-diaminoheptanedioate => LL-2,6-Diaminoheptanedioate. N-Succinyl-LL-2,6-diaminoheptanedioate + H2O <=> Succinate + LL-2,6-Diaminoheptanedioate (R02734, EC 3.5.1.18). Catalysed by succinyl-diaminopimelate desuccinylase: IE339_08695, pepV (IE339_20780).
Step 8: LL-2,6-Diaminoheptanedioate => meso-2,6-Diaminoheptanedioate. Reaction R02735 (IE339_21470), as in step 8 of module M00525.
Step 9: meso-2,6-Diaminoheptanedioate => L-Lysine. Reaction R00451 (lysA), as in step 9 of module M00525.

## Valine/isoleucine biosynthesis, pyruvate => valine / 2-oxobutanoate => isoleucine (module M00019, partly present)
Step 1: Pyruvate => (S)-2-Acetolactate. (S)-2-Acetolactate + CO2 <=> 2 Pyruvate (R00226, EC 2.2.1.6). Catalysed by acetolactate synthase I/II/III large subunit: alsS (IE339_13830), ilvB (IE339_19980); acetolactate synthase I/III small subunit: ilvN (IE339_19975).
Step 2: (S)-2-Acetolactate <=> 3-Hydroxy-3-methyl-2-oxobutanoic acid (R05071, EC 1.1.1.86). Catalysed by ketol-acid reductoisomerase: ilvC (IE339_19970).
Step 3: 3-Hydroxy-3-methyl-2-oxobutanoic acid => (R)-2,3-Dihydroxy-3-methylbutanoate. (R)-2,3-Dihydroxy-3-methylbutanoate + NADP+ <=> 3-Hydroxy-3-methyl-2-oxobutanoic acid + NADPH + H+ (R04440, EC 1.1.1.86). Catalysed by ketol-acid reductoisomerase: ilvC.
* Alternative to steps 2-3: (S)-2-Acetolactate => (R)-2,3-Dihydroxy-3-methylbutanoate. (R)-2,3-Dihydroxy-3-methylbutanoate + NADP+ <=> (S)-2-Acetolactate + NADPH + H+ (R04439, EC 1.1.1.86). Catalysed by ketol-acid reductoisomerase: ilvC.
Step 4: (R)-2,3-Dihydroxy-3-methylbutanoate => 3-Methyl-2-oxobutanoic acid. Reaction R04441. No gene is listed for this step.
Step 5: 3-Methyl-2-oxobutanoic acid <=> L-Valine. L-Valine + 2-Oxoglutarate <=> 3-Methyl-2-oxobutanoic acid + L-Glutamate (R01214, EC 2.6.1.42). Catalysed by branched-chain amino acid aminotransferase: IE339_11930.
Step 6: New starting compound: 2-Oxobutanoate => (S)-2-Aceto-2-hydroxybutanoate. Pyruvate + 2-Oxobutanoate <=> (S)-2-Aceto-2-hydroxybutanoate + CO2 (R08648, EC 2.2.1.6). Catalysed by acetolactate synthase I/II/III large subunit: alsS, ilvB; acetolactate synthase I/III small subunit: ilvN.
Step 7: (S)-2-Aceto-2-hydroxybutanoate <=> (R)-3-Hydroxy-3-methyl-2-oxopentanoate (R05069, EC 1.1.1.86). Catalysed by ketol-acid reductoisomerase: ilvC.
Step 8: (R)-3-Hydroxy-3-methyl-2-oxopentanoate => (R)-2,3-Dihydroxy-3-methylpentanoate. (R)-2,3-Dihydroxy-3-methylpentanoate + NADP+ <=> (R)-3-Hydroxy-3-methyl-2-oxopentanoate + NADPH + H+ (R05068, EC 1.1.1.86). Catalysed by ketol-acid reductoisomerase: ilvC.
Step 9: (R)-2,3-Dihydroxy-3-methylpentanoate => (S)-3-Methyl-2-oxopentanoic acid. Reaction R05070. No gene is listed for this step.
Step 10: (S)-3-Methyl-2-oxopentanoic acid <=> L-Isoleucine. L-Isoleucine + 2-Oxoglutarate <=> (S)-3-Methyl-2-oxopentanoic acid + L-Glutamate (R02199, EC 2.6.1.42). Catalysed by branched-chain amino acid aminotransferase: IE339_11930.

## Tryptophan biosynthesis, chorismate => tryptophan (module M00023, partly present)
Step 1: Chorismate => Anthranilate. Chorismate + Ammonia <=> Anthranilate + Pyruvate + H2O (R00985, EC 4.1.3.27). Catalysed by anthranilate synthase component I: IE339_17900. Alternatively: Chorismate + L-Glutamine <=> Anthranilate + Pyruvate + L-Glutamate (R00986, EC 4.1.3.27). Catalysed by anthranilate synthase component I: IE339_17900.
Step 2: Anthranilate => N-(5-Phospho-D-ribosyl)anthranilate. N-(5-Phospho-D-ribosyl)anthranilate + Diphosphate <=> Anthranilate + 5-Phospho-alpha-D-ribose 1-diphosphate (R01073, EC 2.4.2.18). Catalysed by anthranilate phosphoribosyltransferase: IE339_11595, trpD (IE339_17895).
Step 3: N-(5-Phospho-D-ribosyl)anthranilate <=> 1-(2-Carboxyphenylamino)-1-deoxy-D-ribulose 5-phosphate (R03509, EC 5.3.1.24). Catalysed by phosphoribosylanthranilate isomerase: IE339_17885.
Step 4: 1-(2-Carboxyphenylamino)-1-deoxy-D-ribulose 5-phosphate => Indoleglycerol phosphate. 1-(2-Carboxyphenylamino)-1-deoxy-D-ribulose 5-phosphate <=> Indoleglycerol phosphate + CO2 + H2O (R03508, EC 4.1.1.48). Catalysed by indole-3-glycerol phosphate synthase: trpC (IE339_17890).
Step 5: Indoleglycerol phosphate => L-Tryptophan. L-Serine + Indoleglycerol phosphate <=> L-Tryptophan + D-Glyceraldehyde 3-phosphate + H2O (R02722, EC 4.2.1.20). Catalysed by tryptophan synthase alpha chain: IE339_17875; tryptophan synthase beta chain: trpB (IE339_17880).

## Phenylalanine biosynthesis, chorismate => phenylpyruvate => phenylalanine (module M00024, partly present)
Step 1: Chorismate <=> Prephenate (R01715, EC 5.4.99.5). Catalysed by chorismate mutase: IE339_19685; 3-deoxy-7-phosphoheptulonate synthase / chorismate mutase: IE339_12470.
Step 2: Prephenate => Phenylpyruvate. Prephenate <=> Phenylpyruvate + H2O + CO2 (R01373, EC 4.2.1.51). Catalysed by prephenate dehydratase: pheA (IE339_19680).
Step 3: Phenylpyruvate => L-Phenylalanine. L-Phenylalanine + 2-Oxoglutarate <=> Phenylpyruvate + L-Glutamate (R00694, EC 2.6.1.1, 2.6.1.9). Catalysed by aspartate aminotransferase: IE339_05825; histidinol-phosphate aminotransferase: IE339_17870.

## Tyrosine biosynthesis, chorismate => HPP => tyrosine (module M00025, partly present)
Step 1: Chorismate => Prephenate. Reaction R01715 (IE339_19685, IE339_12470), as in step 1 of module M00024.
Step 2: Prephenate => 3-(4-Hydroxyphenyl)pyruvate. Prephenate + NAD+ <=> 3-(4-Hydroxyphenyl)pyruvate + CO2 + NADH + H+ (R01728, EC 1.3.1.12). Catalysed by prephenate dehydrogenase: IE339_12460, IE339_17865.
Step 3: 3-(4-Hydroxyphenyl)pyruvate => L-Tyrosine. L-Tyrosine + 2-Oxoglutarate <=> 3-(4-Hydroxyphenyl)pyruvate + L-Glutamate (R00734, EC 2.6.1.1, 2.6.1.9). Catalysed by aspartate aminotransferase: IE339_05825; histidinol-phosphate aminotransferase: IE339_17870.

## Isoleucine biosynthesis, pyruvate => 2-oxobutanoate (module M00535, partly present)
Step 1: Pyruvate => (R)-2-Methylmalate. Reaction R07399. No gene is listed for this step.
Step 2: (R)-2-Methylmalate => 2-Methylmaleate. (R)-2-Methylmalate <=> 2-Methylmaleate + H2O (R03896, EC 4.2.1.35). Catalysed by 3-isopropylmalate/(R)-2-methylmalate dehydratase large subunit: leuC (IE339_19955); 3-isopropylmalate/(R)-2-methylmalate dehydratase small subunit: leuD (IE339_19950).
Step 3: 2-Methylmaleate => D-erythro-3-Methylmalate. 2-Methylmaleate + H2O <=> D-erythro-3-Methylmalate (R03898, EC 4.2.1.35). Catalysed by 3-isopropylmalate/(R)-2-methylmalate dehydratase large subunit: leuC; 3-isopropylmalate/(R)-2-methylmalate dehydratase small subunit: leuD.
Step 4: D-erythro-3-Methylmalate => 2-Oxobutanoate. 2-Oxobutanoate + CO2 + NADH + H+ <=> D-erythro-3-Methylmalate + NAD+ (R00994, EC 1.1.1.85). Catalysed by 3-isopropylmalate dehydrogenase: leuB (IE339_19960).

## Further reactions
* N-Acetyl-L-citrulline => L-Citrulline. N-Acetyl-L-citrulline + H2O <=> Acetate + L-Citrulline (R09107, EC 3.5.1.16). Catalysed by acetylornithine deacetylase: IE339_06895.
* L-Threonine => 2-Oxobutanoate. L-Threonine <=> 2-Oxobutanoate + Ammonia (R00996, EC 4.3.1.19). Catalysed by threonine dehydratase: ilvA (IE339_06810).
* L-Arginine => L-Ornithine + Urea. L-Arginine + H2O <=> L-Ornithine + Urea (R00551, EC 3.5.3.1). Catalysed by arginase: rocF (IE339_00975).
* O-Phospho-L-homoserine => L-Threonine. O-Phospho-L-homoserine + H2O <=> L-Threonine + Orthophosphate (R01466, EC 4.2.3.1). Catalysed by threonine synthase: IE339_11520, IE339_21505.
* L-Arogenate => L-Phenylalanine. L-Arogenate <=> L-Phenylalanine + H2O + CO2 (R00691, EC 4.2.1.51). Catalysed by prephenate dehydratase: pheA.
* D-Ribose 5-phosphate => 5-Phospho-alpha-D-ribose 1-diphosphate. ATP + D-Ribose 5-phosphate <=> AMP + 5-Phospho-alpha-D-ribose 1-diphosphate (R01049, EC 2.7.6.1). Catalysed by ribose-phosphate pyrophosphokinase: IE339_00345.
* L-Aspartate 4-semialdehyde => L-2,4-Diaminobutanoate. L-Glutamate + L-Aspartate 4-semialdehyde <=> 2-Oxoglutarate + L-2,4-Diaminobutanoate (R06977, EC 2.6.1.76). Catalysed by diaminobutyrate-2-oxoglutarate transaminase: IE339_15235.
* Pyruvate => Oxaloacetate. ATP + Pyruvate + HCO3- <=> ADP + Orthophosphate + Oxaloacetate (R00344, EC 6.4.1.1). Catalysed by pyruvate carboxylase: pyc (IE339_05675).
* 3-Methyl-2-oxobutanoic acid => alpha-Isopropylmalate. alpha-Isopropylmalate + CoA <=> Acetyl-CoA + 3-Methyl-2-oxobutanoic acid + H2O (R01213, EC 2.3.3.13). Catalysed by 2-isopropylmalate synthase: IE339_19965.
* alpha-Isopropylmalate => (2R,3S)-3-Isopropylmalate. (2R,3S)-3-Isopropylmalate <=> alpha-Isopropylmalate (R10170, EC 4.2.1.33). Catalysed by 3-isopropylmalate/(R)-2-methylmalate dehydratase large subunit: leuC; 3-isopropylmalate/(R)-2-methylmalate dehydratase small subunit: leuD.
* (2R,3S)-3-Isopropylmalate => 4-Methyl-2-oxopentanoate. (2R,3S)-3-Isopropylmalate + NAD+ <=> 4-Methyl-2-oxopentanoate + CO2 + NADH + H+ (R10052, EC 1.1.1.85). Catalysed by 3-isopropylmalate dehydrogenase: leuB.
* L-Aspartate <=> Oxaloacetate. L-Aspartate + 2-Oxoglutarate <=> Oxaloacetate + L-Glutamate (R00355, EC 2.6.1.1). Catalysed by aspartate aminotransferase: IE339_05825.
* L-Aspartate => L-Asparagine. ATP + L-Aspartate + L-Glutamine + H2O <=> AMP + Diphosphate + L-Asparagine + L-Glutamate (R00578, EC 6.3.5.4). Catalysed by asparagine synthase (glutamine-hydrolysing): asnB (IE339_03590).
* L-Glutamate => L-Glutamine. ATP + L-Glutamate + Ammonia <=> ADP + Orthophosphate + L-Glutamine (R00253, EC 6.3.1.2). Catalysed by glutamine synthetase: glnA (IE339_16590).
* L-Glutamine => L-Glutamate. 2 L-Glutamate + NADP+ <=> L-Glutamine + 2-Oxoglutarate + NADPH + H+ (R00114, EC 1.4.1.13). Catalysed by glutamate synthase (NADPH) large chain: IE339_02650; glutamate synthase (NADPH) small chain: IE339_18430.
* Glycine <=> L-Serine. 5,10-Methylenetetrahydrofolate + Glycine + H2O <=> Tetrahydrofolate + L-Serine (R00945, EC 2.1.2.1). Catalysed by glycine hydroxymethyltransferase: IE339_22790.
* L-Serine => Pyruvate. L-Serine <=> Pyruvate + Ammonia (R00220, EC 4.3.1.17, 4.3.1.19). Catalysed by L-serine dehydratase: sdaAA (IE339_17380), sdaAB (IE339_17385); threonine dehydratase: ilvA.
* (S)-1-Pyrroline-5-carboxylate => L-Proline. L-Proline + NAD+ <=> (S)-1-Pyrroline-5-carboxylate + NADH + H+ (R01248, EC 1.5.1.2). Catalysed by pyrroline-5-carboxylate reductase: proC, IE339_15940.
* O-Phospho-L-serine => L-Cysteine. O-Phospho-L-serine + Hydrogen sulfide <=> L-Cysteine + Orthophosphate (R07274, EC 2.5.1.47). Catalysed by cysteine synthase: cysK.
* L-Histidinol => L-Histidine. L-Histidinol + 2 NAD+ + H2O <=> L-Histidine + 2 NADH + 2 H+ (R01158, EC 1.1.1.23). Catalysed by histidinol dehydrogenase: hisD.
* L-Leucine <=> 4-Methyl-2-oxopentanoate. L-Leucine + 2-Oxoglutarate <=> 4-Methyl-2-oxopentanoate + L-Glutamate (R01090, EC 2.6.1.42). Catalysed by branched-chain amino acid aminotransferase: IE339_11930.

## Modules complete in this genome
* Serine biosynthesis, glycerate-3P => serine (M00020)
* Cysteine biosynthesis, serine => cysteine (M00021)
* Shikimate pathway, phosphoenolpyruvate + erythrose-4P => chorismate (M00022)
* Histidine biosynthesis, PRPP => histidine (M00026)
* Ornithine biosynthesis, glutamate => ornithine (M00028)
* Formaldehyde assimilation, ribulose monophosphate pathway (M00345)
* Citrate cycle, first carbon oxidation, oxaloacetate => 2-oxoglutarate (M00010)
* Glycolysis, core module involving three-carbon compounds (M00002)
* PRPP biosynthesis, ribose-5P => PRPP (M00005)
* Lysine biosynthesis, acetyl-DAP pathway, aspartate => lysine (M00525)
* Pentose phosphate pathway, non-oxidative phase, fructose-6P => ribose-5P (M00007)
* Proline biosynthesis, glutamate => proline (M00015)
* Methionine biosynthesis, aspartate => homoserine => methionine (M00017)
* Threonine biosynthesis, aspartate => homoserine => threonine (M00018)
* Pentose phosphate pathway, archaea, fructose-6P => ribose-5P (M00580)
* Leucine biosynthesis, 2-oxoisovalerate => 2-oxoisocaproate (M00432)
* Cysteine biosynthesis, methionine => cysteine (M00609)
* Arginine biosynthesis, ornithine => arginine (M00844)
